One subsystem of Generated from BioCyc Pathway/Genome Database (ErlonMendes/Engenharia-Quimica-MATLAB), a genome-scale metabolic model of Clostridium acetobutylicum ATCC 824: 3 reactions.

1. 2.1.1.19-RXN
   H+ + dimethyl sulfide + 5-methyl-tetrahydrofolate => tetrahydrofolate + trimethyl sulfonium  (CCO-CYTOSOL)

2. 1.5.1.15-RXN
   5,10-methylenetetrahydrofolate + NAD+ => 5,10-methenyltetrahydrofolate + NADH  (CCO-CYTOSOL)

3. 10-Formyltetrahydrofolate amidohydrolase, EC 3.5.1.10
   H2O + 10-formyl-tetrahydrofolate => H+ + tetrahydrofolate + formate  (CCO-CYTOSOL)

Subsystem: folate transformations I